S42_minglc_871_04-11-2021 (andreas-wagner-uzh/community-assembly-2022): Fructose and mannose metabolism
Organism: an organism or community that the file does not name
4 reactions.
The model file names no subsystems; reactions are grouped by the subsystem or pathway that their identifiers have in BiGG, VMH, KEGG or MetaCyc, so a group may be only a fragment of its pathway.

1. rxn01762 (R02438)
   rmn <=> L-Rhamnofuranose  (cytosol)

2. L-Rhamnofuranose:NAD+ 1-oxidoreductase (R03942)
   NAD + L-Rhamnofuranose <=> NADH + H+ + L-Rhamno-1,4-lactone  (cytosol)

3. D-Mannose 6-phosphate 1,6-phosphomutase (R01818)
   man6p <=> man1p  (cytosol)

4. 3.1.3.46-RXN (R02731)
   H2O + D-Fructose 2,6-bisphosphate => Phosphate + 6-O-phosphonato-beta-D-fructofuranose  (cytosol)